beta-Alanine metabolism in Vibrio campbellii ATCC BAA-1116
Subsystem of KBase model GCF_000017705.1, a genome-scale metabolic model of Vibrio campbellii ATCC BAA-1116. It holds 5 reactions and 6 genes.
The model file names no subsystems; reactions are grouped by the subsystem or pathway that their identifiers have in BiGG, VMH, KEGG or MetaCyc, so a group may be only a fragment of its pathway.

reaction | equation | compartment | EC | gene rule | PMID
rxn00501_c0: 3-Oxopropanoate:NAD+ oxidoreductase (decarboxylating, CoA-acetylating) | NAD + CoA + 3-Oxopropanoate <=> NADH + CO2 + Acetyl-CoA | cytosol | 1.2.1.18, 1.2.1.27 | VIBHAR_RS20675 | -
rxn02181_c0: 3-Hydroxypropionyl-CoA hydro-lyase | 3-Hydroxypropanoyl-CoA <=> H2O + Acrylyl-CoA | cytosol | 4.2.1.116, 4.2.1.17 | VIBHAR_RS02160 and VIBHAR_RS14555 | -
rxn00656_c0: L-Alanine:3-oxopropanoate aminotransferase | L-Alanine + 3-Oxopropanoate => Pyruvate + beta-Alanine | cytosol | 2.6.1.18 | - | -
rxn00653_c0: 3-aminopropanal:NAD+ oxidoreductase | NADH + 2 H+ + beta-Alanine <=> H2O + NAD + 3-Aminopropanal | cytosol | 1.2.1.-, 1.2.1.19, 1.2.1.3 | VIBHAR_RS11365 and VIBHAR_RS21295 | -
rxn01791_c0: (R)-Pantoate:beta-alanine ligase (AMP-forming) | ATP + beta-Alanine + Pantoate => PPi + AMP + 2 H+ + PAN | cytosol | 6.3.2.1 | VIBHAR_RS16140 | -

Genes: VIBHAR_RS20675, VIBHAR_RS02160, VIBHAR_RS14555, VIBHAR_RS11365, VIBHAR_RS21295, VIBHAR_RS16140